One subsystem of bin_19 (msysbio/microbetag), a genome-scale metabolic model of an organism or community that the file does not name: 3 reactions and 4 genes.
The model file names no subsystems; reactions are grouped by the subsystem or pathway that their identifiers have in BiGG, VMH, KEGG or MetaCyc, so a group may be only a fragment of its pathway.

1. Isocitrate:NADP+ oxidoreductase (decarboxylating)
   Isocitrate + Nicotinamide adenine dinucleotide phosphate <=> H+ + Nicotinamide adenine dinucleotide phosphate - reduced + Oxalosuccinate  (cytosol)
   Genes: c_000000000005_277561_278991__

2. Oxalosuccinate carboxy-lyase (2-oxoglutarate-forming)
   H+ + Oxalosuccinate => 2-Oxoglutarate + CO2  (cytosol)
   Genes: c_000000000005_277561_278991__

3. Succinate dehydrogenase dehydrogenase (menaquinone 8 as acceptor)
   Flavin adenine dinucleotide oxidized + 2 H+ + Menaquinone 7 + Succinate => Flavin adenine dinucleotide reduced + Fumarate + Menaquinol 7  (cytosol)
   Genes: c_000000000255_212947_213591__ and c_000000000255_213726_215597__ and c_000000000255_215662_216408__

Subsystem: Energy Production and Conversion